A KEGG organism pathway
Organism: Mycobacterium avium subsp. paratuberculosis K-10 (Prokaryotes > Bacteria > Actinomycetota > Mycobacterium)
The steps and any description are KEGG's general ones. This genome's genes are matched to them by orthology.

Reaction sequence 1:
Step 1: D-Glyceraldehyde 3-phosphate + Pyruvate <=> 1-Deoxy-D-xylulose 5-phosphate. Pyruvate + D-Glyceraldehyde 3-phosphate <=> 1-Deoxy-D-xylulose 5-phosphate + CO2 (R05636, EC 2.2.1.7). Catalysed by 1-deoxy-D-xylulose-5-phosphate synthase: dxs (MAP_2803c).
Step 2: 1-Deoxy-D-xylulose 5-phosphate => 2-C-Methyl-D-erythritol 4-phosphate. 2-C-Methyl-D-erythritol 4-phosphate + NADP+ <=> 1-Deoxy-D-xylulose 5-phosphate + NADPH + H+ (R05688, EC 1.1.1.267). Catalysed by 1-deoxy-D-xylulose-5-phosphate reductoisomerase: MAP_2940c.
Step 3: 2-C-Methyl-D-erythritol 4-phosphate => 4-(Cytidine 5'-diphospho)-2-C-methyl-D-erythritol. 2-C-Methyl-D-erythritol 4-phosphate + CTP <=> 4-(Cytidine 5'-diphospho)-2-C-methyl-D-erythritol + Diphosphate (R05633, EC 2.7.7.60). Catalysed by 2-C-methyl-D-erythritol 4-phosphate cytidylyltransferase: MAP_0476.
Step 4: 4-(Cytidine 5'-diphospho)-2-C-methyl-D-erythritol => 2-Phospho-4-(cytidine 5'-diphospho)-2-C-methyl-D-erythritol. 4-(Cytidine 5'-diphospho)-2-C-methyl-D-erythritol + ATP <=> 2-Phospho-4-(cytidine 5'-diphospho)-2-C-methyl-D-erythritol + ADP (R05634, EC 2.7.1.148). Catalysed by 4-diphosphocytidyl-2-C-methyl-D-erythritol kinase: MAP_0976.
Step 5: 2-Phospho-4-(cytidine 5'-diphospho)-2-C-methyl-D-erythritol => 2-C-Methyl-D-erythritol 2,4-cyclodiphosphate. 2-Phospho-4-(cytidine 5'-diphospho)-2-C-methyl-D-erythritol <=> 2-C-Methyl-D-erythritol 2,4-cyclodiphosphate + CMP (R05637, EC 4.6.1.12). Catalysed by 2-C-methyl-D-erythritol 2,4-cyclodiphosphate synthase: MAP_0477.
Step 6: 2-C-Methyl-D-erythritol 2,4-cyclodiphosphate => 1-Hydroxy-2-methyl-2-butenyl 4-diphosphate. 2-C-Methyl-D-erythritol 2,4-cyclodiphosphate + 2 Reduced ferredoxin <=> 1-Hydroxy-2-methyl-2-butenyl 4-diphosphate + H2O + 2 Oxidized ferredoxin (R08689, EC 1.17.7.1). Catalysed by (E)-4-hydroxy-3-methylbut-2-enyl-diphosphate synthase: gcpE (MAP_2938c). Alternatively: 1-Hydroxy-2-methyl-2-butenyl 4-diphosphate + H2O + Oxidized flavodoxin <=> 2-C-Methyl-D-erythritol 2,4-cyclodiphosphate + Reduced flavodoxin (R10859, EC 1.17.7.3). Catalysed by (E)-4-hydroxy-3-methylbut-2-enyl-diphosphate synthase: gcpE.
Step 7: 1-Hydroxy-2-methyl-2-butenyl 4-diphosphate => Isopentenyl diphosphate. 1-Hydroxy-2-methyl-2-butenyl 4-diphosphate + 2 Reduced ferredoxin + 2 H+ <=> Isopentenyl diphosphate + 2 Oxidized ferredoxin + H2O (R05884, EC 1.17.7.4). Catalysed by 4-hydroxy-3-methylbut-2-en-1-yl diphosphate reductase: lytB' (MAP_2684c).
Step 8: Isopentenyl diphosphate <=> Dimethylallyl diphosphate (R01123, EC 5.3.3.2). Catalysed by isopentenyl-diphosphate Delta-isomerase: MAP_3079c.

Reaction sequence 2:
Step 1: Dimethylallyl diphosphate + Isopentenyl diphosphate => Geranyl diphosphate. Dimethylallyl diphosphate + Isopentenyl diphosphate <=> Diphosphate + Geranyl diphosphate (R01658, EC 2.5.1.1). Catalysed by geranylgeranyl diphosphate synthase, type I: idsA2 (MAP_1911), idsA2 (MAP_3069); geranylgeranyl diphosphate synthase, type II: idsA (MAP_3846).
Step 2: Geranyl diphosphate + Isopentenyl diphosphate => trans,trans-Farnesyl diphosphate. Geranyl diphosphate + Isopentenyl diphosphate <=> Diphosphate + trans,trans-Farnesyl diphosphate (R02003, EC 2.5.1.10). Catalysed by geranylgeranyl diphosphate synthase, type I: idsA2; geranylgeranyl diphosphate synthase, type II: idsA.
Step 3: trans,trans-Farnesyl diphosphate + Isopentenyl diphosphate => Geranylgeranyl diphosphate. trans,trans-Farnesyl diphosphate + Isopentenyl diphosphate <=> Diphosphate + Geranylgeranyl diphosphate (R02061, EC 2.5.1.29). Catalysed by geranylgeranyl diphosphate synthase, type I: idsA2; geranylgeranyl diphosphate synthase, type II: idsA.

Further reactions:
  Acetyl-CoA <=> Acetoacetyl-CoA. 2 Acetyl-CoA <=> CoA + Acetoacetyl-CoA (R00238, EC 2.3.1.16, 2.3.1.9). Catalysed by acetyl-CoA C-acetyltransferase: fadA6 (MAP_0510), fadA5 (MAP_0521c), MAP_0542c, MAP_0686, fadA (MAP_0789), MAP_0898, MAP_1021c, MAP_1577, fadA (MAP_1714), MAP_2060c, MAP_2384, fadA3 (MAP_2407c), fadA4 (MAP_2436c), fadA2 (MAP_3693).
  trans-Anhydromevalonate 5-phosphate => Isopentenyl phosphate. trans-Anhydromevalonate 5-phosphate <=> Isopentenyl phosphate + CO2 (R12895, EC 4.1.1.126). Catalysed by flavin prenyltransferase: MAP_1635c.
  Geranyl diphosphate + Isopentenyl diphosphate => 2-cis,6-trans-Farnesyl diphosphate. Geranyl diphosphate + Isopentenyl diphosphate <=> 2-cis,6-trans-Farnesyl diphosphate + Diphosphate (R08528, EC 2.5.1.68). Catalysed by short-chain Z-isoprenyl diphosphate synthase: MAP_2703c.
  2-cis,6-trans-Farnesyl diphosphate => trans,octacis-Decaprenyl diphosphate. 2-cis,6-trans-Farnesyl diphosphate + 7 Isopentenyl diphosphate <=> trans,octacis-Decaprenyl diphosphate + 7 Diphosphate (R09244, EC 2.5.1.86). Catalysed by trans,polycis-decaprenyl diphosphate synthase: MAP_2141c.
  1-Hydroxy-2-methyl-2-butenyl 4-diphosphate => Dimethylallyl diphosphate. Dimethylallyl diphosphate + 2 Oxidized ferredoxin + H2O <=> 1-Hydroxy-2-methyl-2-butenyl 4-diphosphate + 2 Reduced ferredoxin + 2 H+ (R08210, EC 1.17.7.4). Catalysed by 4-hydroxy-3-methylbut-2-en-1-yl diphosphate reductase: lytB'.

This pathway is Terpenoid backbone biosynthesis - Mycobacterium avium subsp. paratuberculosis K-10.
KEGG pathway mpa00900
Class: Metabolism > Metabolism of terpenoids and polyketides

Modules complete in this genome:
  C10-C20 isoprenoid biosynthesis, bacteria (M00364)
  C10-C20 isoprenoid biosynthesis, archaea (M00365)
  C5 isoprenoid biosynthesis, non-mevalonate pathway (M00096)
